One subsystem of Lactobacillus casei 21/1 (Tjmoutinho/Lactobacillus), a genome-scale metabolic model of Lacticaseibacillus casei 21/1: 3 reactions and 3 genes.
The model file names no subsystems; reactions are grouped by the subsystem or pathway that their identifiers have in BiGG, VMH, KEGG or MetaCyc, so a group may be only a fragment of its pathway.

- L-Glutamate <=> D-Glutamate in the cytosol. glutamate racemase (EC 5.1.1.3), encoded by 1051651_._3_._peg_._817 or 1051651_._3_._peg_._136.
- ATP + D-Glutamate + UDP-N-acetylmuramoyl-L-alanine => ADP + Phosphate + H+ + UDP-N-acetylmuramoyl-L-alanyl-D-glutamate in the cytosol. UDP-N-acetylmuramoyl-L-alanine:D-glutamate ligase(ADP-forming) (EC 6.3.2.9), encoded by 1051651_._3_._peg_._1312.
- ATP + L-Alanine + UDP-MurNAc => ADP + Phosphate + H+ + UDP-N-acetylmuramoyl-L-alanine in the cytosol. UDP-N-acetylmuramate:L-alanine ligase (ADP-forming) (EC 6.3.2.8), no gene assigned.

Genes: 1051651_._3_._peg_._1312, 1051651_._3_._peg_._817, 1051651_._3_._peg_._136

Subsystem: D-Glutamine and D-glutamate metabolism